One subsystem of Mus musculus (alejandrocs98/masters-thesis), a genome-scale metabolic model of Mus musculus: 239 reactions and 60 genes (part 1 of 2).

reaction | equation | compartment | EC | gene rule | PMID
Fatty acyl-CoA desaturase (n-C18:2CoA -> n-C18:3CoA) | H+ + Alpha-Linolenoyl Coenzyme A + NADH + Oxygen → 2 H2O + NAD+ + Stearidonoyl Coenzyme A | cytoplasm | - | Fads2 | -
Fatty-acyl-CoA elongation (n-C20:4CoA) | 5 H+ + Malonyl Coenzyme A + 4 NADPH + Oxygen + Stearidonoyl Coenzyme A → CO2 + CoA + (8Z,11Z,14Z,17Z)-Eicosatetraenoyl Coenzyme A + 3 H2O + 4 NADP+ | cytoplasm | - | Elovl4 or Elovl6 or Elovl5 or Elovl2 | -
Fatty acyl-CoA desaturase (n-C20:4CoA -> n-C20:5CoA) | (8Z,11Z,14Z,17Z)-Eicosatetraenoyl Coenzyme A + H+ + NADH + Oxygen → 2 H2O + NAD+ + Eicosa-5,8,11,14,17-All-Cis-Pentaenoyl Coenzyme A | cytoplasm | - | Fads1 | -
Fatty-acyl-CoA elongation (n-C20:5CoA) | 5 H+ + Malonyl Coenzyme A + 4 NADPH + Oxygen + Eicosa-5,8,11,14,17-All-Cis-Pentaenoyl Coenzyme A → Docosa-7,10,13,16,19-All-Cis-Pentaenoyl Coenzyme A + CO2 + CoA + 3 H2O + 4 NADP+ | cytoplasm | - | Elovl4 or Elovl6 or Elovl5 or Elovl2 | -
HMR 2495 | Docosa-7,10,13,16,19-All-Cis-Pentaenoyl Coenzyme A + H+ + NADPH + Oxygen → Cervonyl Coenzyme A + 2 H2O + NADP+ | cytoplasm | - | - | -
HMR 2484 | (8Z,11Z,14Z,17Z)-Eicosatetraenoyl Coenzyme A + H+ + NADPH + Oxygen → 2 H2O + NADP+ + Eicosa-5,8,11,14,17-All-Cis-Pentaenoyl Coenzyme A | cytoplasm | - | Fads2 or Fads1 or Fads3 | -
Linoleoyl-CoA, hydrogen-donor:oxygen oxidoreductase | H+ + Linoleic Coenzyme A + NADH + Oxygen → 2 H2O + Gamma-Linolenoyl Coenzyme A + NAD+ | cytoplasm | - | Fads2 or Fads1 | -
Fatty-acyl-CoA elongation (n-C18:3CoA) | 5 H+ + Gamma-Linolenoyl Coenzyme A + Malonyl Coenzyme A + 4 NADPH + Oxygen → CO2 + CoA + Dihomo-Gamma-Linolenyl Coenzyme A + 3 H2O + 4 NADP+ | cytoplasm | - | Elovl4 or Elovl6 or Elovl5 or Elovl2 | -
Fatty acyl-CoA desaturase (n-C20:3CoA -> n-C20:4CoA) | Dihomo-Gamma-Linolenyl Coenzyme A + H+ + NADH + Oxygen → Arachidonoyl Coenzyme A + 2 H2O + NAD+ | cytoplasm | - | Fads1 | -
Fatty-acyl-CoA elongation (n-C20:4CoA) | Arachidonoyl Coenzyme A + 5 H+ + Malonyl Coenzyme A + 4 NADPH + Oxygen → Adrenoyl Coenzyme A + CO2 + CoA + 3 H2O + 4 NADP+ | cytoplasm | - | Elovl4 or Elovl6 or Elovl5 or Elovl2 | -
HMR 2393 | Adrenoyl Coenzyme A + H+ + NADPH + Oxygen → (4Z,7Z,10Z,13Z,16Z)-Docosapentaenoyl Coenzyme A + 2 H2O + NADP+ | cytoplasm | - | - | -
Very-Long-Chain 3-Oxoacyl Coenzyme A Synthase | Adrenoyl Coenzyme A + H+ + Malonyl Coenzyme A → 3-Oxo-Tetracosa-9,12,15,18-All-Cis-Tetraenoyl Coenzyme A + CO2 + CoA | cytoplasm | - | Elovl5 or Elovl1 or Elovl4 or Elovl3 or Elovl7 or Elovl6 or Elovl2 | -
HMR 2380 | Dihomo-Gamma-Linolenyl Coenzyme A + H+ + NADPH + Oxygen → Arachidonoyl Coenzyme A + 2 H2O + NADP+ | cytoplasm | - | Fads2 or Fads1 or Fads3 | -
Fatty acyl-CoA desaturase (n-C22:4CoA -> n-C22:5CoA) | Adrenoyl Coenzyme A + H+ + NADH + Oxygen → (4Z,7Z,10Z,13Z,16Z)-Docosapentaenoyl Coenzyme A + 2 H2O + NAD+ | peroxisome | - | - | -
Fatty acyl-CoA desaturase (n-C22:5CoA -> n-C22:6CoA) | Docosa-7,10,13,16,19-All-Cis-Pentaenoyl Coenzyme A + H+ + NADH + Oxygen → Cervonyl Coenzyme A + 2 H2O + NAD+ | peroxisome | - | - | -
Fatty acyl-CoA desaturase (n-C24:5CoA -> n-C24:6CoA) | H+ + NADH + Oxygen + (9Z,12Z,15Z,18Z,21Z)-Tetracosapentaenoyl Coenzyme A → 2 H2O + NAD+ + Tetracosa-6,9,12,15,18,21-All-Cis-Hexaenoyl Coenzyme A | cytoplasm | - | Fads2 | -
Fatty acyl CoA synthase  n C80CoA   lumped reaction | Acetyl Coenzyme A + 9 H+ + 3 Malonyl Coenzyme A + 6 NADPH → 3 CO2 + 3 CoA + 3 H2O + 6 NADP+ + Octanoyl Coenzyme A (N-C8:0 Coenzyme A) | cytoplasm | 2.3.1.86 | Fasn | -
Fatty acyl CoA synthase  n C100CoA | 3 H+ + Malonyl Coenzyme A + 2 NADPH + Octanoyl Coenzyme A (N-C8:0 Coenzyme A) → CO2 + CoA + Decanoyl Coenzyme A (N-C10:0 Coenzyme A) + H2O + 2 NADP+ | cytoplasm | 2.3.1.86 | Fasn or (Fasn and Elovl6 and Elovl5 and Elovl2) | -
Fatty acyl CoA synthase  n C120CoA | Decanoyl Coenzyme A (N-C10:0 Coenzyme A) + 3 H+ + Malonyl Coenzyme A + 2 NADPH → CO2 + CoA + Lauroyl Coenzyme A + H2O + 2 NADP+ | cytoplasm | 2.3.1.86 | Fasn or (Fasn and Elovl6 and Elovl5 and Elovl2) | -
Fatty acyl CoA synthase  n C140CoA | Lauroyl Coenzyme A + 3 H+ + Malonyl Coenzyme A + 2 NADPH → CO2 + CoA + H2O + 2 NADP+ + Myristoyl Coenzyme A | cytoplasm | 2.3.1.86 | Fasn or (Fasn and Elovl6 and Elovl5 and Elovl2) | -
Fatty acyl CoA synthase  n C160CoA | 3 H+ + Malonyl Coenzyme A + 2 NADPH + Myristoyl Coenzyme A → CO2 + CoA + H2O + 2 NADP+ + Palmitoyl Coenzyme A (N-C16:0 Coenzyme A) | cytoplasm | 2.3.1.86 | Fasn or (Fasn and Elovl6 and Elovl5 and Elovl2) | -
Palmitoyl-CoA desaturase (n-C16:0CoA -> n-C16:1CoA) | H+ + NADH + Oxygen + Palmitoyl Coenzyme A (N-C16:0 Coenzyme A) → 2 H2O + Palmitoleyl Coenzyme A + NAD+ | cytoplasm | - | Scd1 | -
RE3241 | H+ + Palmitoleyl Coenzyme A + Malonyl Coenzyme A → 3-Oxo-Cis-9-Octadecenoyl Coenzyme A + CO2 + CoA | cytoplasm | - | Elovl4 or Elovl6 or Elovl5 or Elovl2 | -
RE3242 | 3-Oxo-Cis-9-Octadecenoyl Coenzyme A + H+ + NADPH ⇌ 3(S)-Hydroxy-Cis-9-Octadecenoyl Coenzyme A + NADP+ | cytoplasm | - | - | -
RE3243 | 3(S)-Hydroxy-Cis-9-Octadecenoyl Coenzyme A ⇌ Trans,Cis-2,9-Octadecadienoyl Coenzyme A + H2O | cytoplasm | - | - | -
RE3244 | Trans,Cis-2,9-Octadecadienoyl Coenzyme A + H+ + NADPH ⇌ NADP+ + Octadecenoyl Coenzyme A (N-C18:1 Coenzyme A) | cytoplasm | - | - | -
Fatty acyl-CoA desaturase (n-C18:1CoA -> n-C18:2CoA) | H+ + NADH + Oxygen + Octadecenoyl Coenzyme A (N-C18:1 Coenzyme A) → 2 H2O + (6Z,9Z)-Octadecadienoyl Coenzyme A + NAD+ | cytoplasm | - | Fads2 | -
Very-Long-Chain 3-Oxoacyl Coenzyme A Synthase | H+ + (6Z,9Z)-Octadecadienoyl Coenzyme A + Malonyl Coenzyme A → 3-Oxo-Eicosadienoyl Coenzyme A + CO2 + CoA | cytoplasm | - | Elovl5 or Elovl1 or Elovl4 or Elovl3 or Elovl7 or Elovl6 or Elovl2 | -
Very-Long-Chain 3-Oxoacyl Coenzyme A Reductase | 3-Oxo-Eicosadienoyl Coenzyme A + H+ + NADPH → 3(S)-Hydroxy-3-Oxo-Eicosadienoyl Coenzyme A + NADP+ | cytoplasm | - | Hsd17b12 | -
Very-Long-Chain (3R)-3-Hydroxyacyl Coenzyme A Dehydratase | 3(S)-Hydroxy-3-Oxo-Eicosadienoyl Coenzyme A → Trans,Cis-2,8,11-Eicosatrienoyl Coenzyme A + H2O | cytoplasm | - | Hacd3 or Higd2a or Hacd1 or Hacd4 or Hacd2 | -
Very-Long-Chain Enoyl Coenzyme A Reductase | Trans,Cis-2,8,11-Eicosatrienoyl Coenzyme A + H+ + NADPH → 8Z,11Z-Eicosadienoyl Coenzyme A + NADP+ | cytoplasm | - | Tecr or Tecrl | -
HMR 2365 | 8Z,11Z-Eicosadienoyl Coenzyme A + H+ + NADPH + Oxygen → 5Z,8Z,11Z-Eicosatrienoyl Coenzyme A + 2 H2O + NADP+ | cytoplasm | - | Fads2 or Fads1 or Fads3 | -
RE3224 | H+ + Malonyl Coenzyme A + Octadecenoyl Coenzyme A (N-C18:1 Coenzyme A) → 3-Oxo-11-Cis-Eicosenoyl Coenzyme A + CO2 + CoA | cytoplasm | - | Elovl4 or Elovl6 or Elovl5 or Elovl2 | -
RE3227 | 3-Oxo-11-Cis-Eicosenoyl Coenzyme A + H+ + NADPH ⇌ 3(S)-Hydroxy-11-Cis-Eicosenoyl Coenzyme A + NADP+ | cytoplasm | - | - | -
RE3228 | 3(S)-Hydroxy-11-Cis-Eicosenoyl Coenzyme A ⇌ Trans,Cis-2,11-Eicosadienoyl Coenzyme A + H2O | cytoplasm | - | - | -
RE3229 | Trans,Cis-2,11-Eicosadienoyl Coenzyme A + H+ + NADPH ⇌ 11Z-Eicosenoyl Coenzyme A + NADP+ | cytoplasm | - | - | -
RE3225 | 11Z-Eicosenoyl Coenzyme A + H+ + Malonyl Coenzyme A → 3-Oxo-13Cis-Docosenoyl Coenzyme A + CO2 + CoA | cytoplasm | - | Elovl4 or Elovl6 or Elovl5 or Elovl2 | -
RE3230 | 3-Oxo-13Cis-Docosenoyl Coenzyme A + H+ + NADPH ⇌ 3(S)-Hydroxy-13Cis-Docosenoyl Coenzyme A + NADP+ | cytoplasm | - | - | -
RE3231 | 3(S)-Hydroxy-13Cis-Docosenoyl Coenzyme A ⇌ Trans,Cis-2,13-Docosadienoyl Coenzyme A + H2O | cytoplasm | - | - | -
RE3232 | Trans,Cis-2,13-Docosadienoyl Coenzyme A + H+ + NADPH ⇌ Docosenoyl Coenzyme A + NADP+ | cytoplasm | - | - | -
RE3226 | Docosenoyl Coenzyme A + H+ + Malonyl Coenzyme A → 3-Oxo-Cis-15-Tetracosaenoyl Coenzyme A + CO2 + CoA | cytoplasm | - | Elovl4 or Elovl6 or Elovl5 or Elovl2 | -
RE3234 | 3-Oxo-Cis-15-Tetracosaenoyl Coenzyme A + H+ + NADPH ⇌ 3(S)-Hydroxy-Cis-15-Tetracosaenoyl Coenzyme A + NADP+ | cytoplasm | - | - | -
RE3235 | 3(S)-Hydroxy-Cis-15-Tetracosaenoyl Coenzyme A ⇌ Trans,Cis-2,15-Tetracosadienoyl Coenzyme A + H2O | cytoplasm | - | - | -
RE3236 | Trans,Cis-2,15-Tetracosadienoyl Coenzyme A + H+ + NADPH ⇌ NADP+ + Cis-15-Tetracosenoyl Coenzyme A | cytoplasm | - | - | -
RE3237 | H2O + Cis-15-Tetracosenoyl Coenzyme A ⇌ CoA + H+ + Nervonic Acid | cytoplasm | - | - | -
Very-Long-Chain 3-Oxoacyl Coenzyme A Synthase | H+ + Malonyl Coenzyme A + Cis-15-Tetracosenoyl Coenzyme A → 3-Oxo-Hexacosenoyl Coenzyme A + CO2 + CoA | cytoplasm | - | Elovl5 or Elovl1 or Elovl4 or Elovl3 or Elovl7 or Elovl6 or Elovl2 | -
Very-Long-Chain 3-Oxoacyl Coenzyme A Reductase | 3-Oxo-Hexacosenoyl Coenzyme A + H+ + NADPH → 3(S)-Hydroxy-Hexacosenoyl Coenzyme A + NADP+ | cytoplasm | - | Hsd17b12 | -
Very-Long-Chain (3R)-3-Hydroxyacyl Coenzyme A Dehydratase | 3(S)-Hydroxy-Hexacosenoyl Coenzyme A → Trans,Cis-2,17-Hexacosadienoyl Coenzyme A + H2O | cytoplasm | - | Hacd3 or Higd2a or Hacd1 or Hacd4 or Hacd2 | -
Very-Long-Chain Enoyl Coenzyme A Reductase | Trans,Cis-2,17-Hexacosadienoyl Coenzyme A + H+ + NADPH → 17Z-Hexacosenoyl Coenzyme A + NADP+ | cytoplasm | - | Tecr or Tecrl | -
RE3239 | Docosenoyl Coenzyme A + H2O ⇌ CoA + 13-Docosenoate + H+ | cytoplasm | - | - | -
Long-Chain-Fatty-Acid Coenzyme A Ligase | ATP + CoA + 13-Docosenoate → Docosenoyl Coenzyme A + AMP + Diphosphate | cytoplasm | - | Acsl4 or Acsbg1 or Acsl3 or Acsbg2 or Slc27a2 or Acsl1 or Acsl6 or Acsl5 | -
RE3238 | 11Z-Eicosenoyl Coenzyme A + H2O ⇌ 11-Cis-Eicosenoate + CoA + H+ | cytoplasm | - | - | -
Long-Chain-Fatty-Acid Coenzyme A Ligase | 11-Cis-Eicosenoate + ATP + CoA → 11Z-Eicosenoyl Coenzyme A + AMP + Diphosphate | cytoplasm | - | Acsl4 or Acsbg1 or Acsl3 or Acsbg2 or Slc27a2 or Acsl1 or Acsl6 or Acsl5 | -
Fatty-acid-CoA thioesterase (octadecenoate) | H2O + Octadecenoyl Coenzyme A (N-C18:1 Coenzyme A) ⇌ CoA + H+ + Octadecenoate (N-C18:1) | cytoplasm | - | - | -
HMR 2359 | H+ + NADPH + Oxygen + Octadecenoyl Coenzyme A (N-C18:1 Coenzyme A) → 2 H2O + (6Z,9Z)-Octadecadienoyl Coenzyme A + NADP+ | cytoplasm | - | Fads2 or Fads1 or Fads3 | -
Fatty acyl CoA synthase  n C180CoA | 3 H+ + Malonyl Coenzyme A + 2 NADPH + Palmitoyl Coenzyme A (N-C16:0 Coenzyme A) → CO2 + CoA + H2O + 2 NADP+ + Stearoyl Coenzyme A (N-C18:0 Coenzyme A) | cytoplasm | 2.3.1.86 | Fasn or (Fasn and Elovl6 and Elovl5 and Elovl2) | -
Stearoyl-CoA desaturase (n-C18:0CoA -> n-C18:1CoA) | H+ + NADH + Oxygen + Stearoyl Coenzyme A (N-C18:0 Coenzyme A) → 2 H2O + NAD+ + Octadecenoyl Coenzyme A (N-C18:1 Coenzyme A) | cytoplasm | - | Scd1 | -
Stearoyl Coenzyme A Desaturase (N-C18:0CoA -> N-C18:1CoA) | H+ + NADH + Oxygen + Stearoyl Coenzyme A (N-C18:0 Coenzyme A) → 2 H2O + NAD+ + 11-Octadecenoyl Coenzyme A | cytoplasm | - | Scd1 | -
Fatty Acyl Coenzyme A Desaturase (N-C18:1CoA -> N-C18:2CoA) | H+ + NADH + Oxygen + 11-Octadecenoyl Coenzyme A → 2 H2O + (6Z,9Z)-Octadecadienoyl Coenzyme A + NAD+ | cytoplasm | - | Fads2 | -
Stearoyl-CoA desaturase (n-C18:0CoA -> n-C18:1CoA) | H+ + NADH + Oxygen + Stearoyl Coenzyme A (N-C18:0 Coenzyme A) → 2 H2O + NAD+ + (2E)-Octadecenoyl Coenzyme A | cytoplasm | - | Scd1 | -
Fatty acyl-CoA desaturase (n-C18:1CoA -> n-C18:2CoA) | H+ + NADH + Oxygen + (2E)-Octadecenoyl Coenzyme A → 2 H2O + (6Z,9Z)-Octadecadienoyl Coenzyme A + NAD+ | cytoplasm | - | Fads2 | -
Trans-2-enoyl-CoA reductase (18:0) (NADPH) | H+ + NADPH + (2E)-Octadecenoyl Coenzyme A ⇌ NADP+ + Stearoyl Coenzyme A (N-C18:0 Coenzyme A) | cytoplasm | 1.3.1.38, 1.3.1.93 | - | -
Fatty-acid-CoA thioesterase (octadecanoate) | H2O + Stearoyl Coenzyme A (N-C18:0 Coenzyme A) ⇌ CoA + H+ + Octadecanoate (N-C18:0) | cytoplasm | 3.1.2.2 | Acot6 or Acot3 or Baat | -
RE0565 | H+ + Malonyl Coenzyme A + Stearoyl Coenzyme A (N-C18:0 Coenzyme A) → 3-Oxoeicosanoyl Coenzyme A + CO2 + CoA | cytoplasm | 2.3.1.199 | Elovl4 or Elovl6 or Elovl5 or Elovl2 | -
RE0566 | 3-Oxoeicosanoyl Coenzyme A + H+ + NADPH ⇌ 3-Hydroxyeicosanoyl Coenzyme A + NADP+ | cytoplasm | - | - | -
RE0567 | 3-Hydroxyeicosanoyl Coenzyme A ⇌ (2E)-Eicosenoyl Coenzyme A + H2O | cytoplasm | - | - | -
RE0568 | (2E)-Eicosenoyl Coenzyme A + H+ + NADPH ⇌ Arachidoyl Coenzyme A + NADP+ | cytoplasm | - | Rpl14 | -
RE0569 | Arachidoyl Coenzyme A + H+ + Malonyl Coenzyme A → 3-Oxodocosanoyl Coenzyme A + CO2 + CoA | cytoplasm | - | Elovl4 or Elovl6 or Elovl5 or Elovl2 | -
RE0570 | 3-Oxodocosanoyl Coenzyme A + H+ + NADPH ⇌ 3-Hydroxydocosanoyl Coenzyme A + NADP+ | cytoplasm | 1.1.1.330 | - | -
RE0571 | 3-Hydroxydocosanoyl Coenzyme A ⇌ (2E)-Docosenoyl Coenzyme A + H2O | cytoplasm | 4.2.1.134 | - | -
Very-Long-Chain Enoyl Coenzyme A Reductase | (2E)-Docosenoyl Coenzyme A + H+ + NADPH → Docosanoyl Coenzyme A + NADP+ | cytoplasm | - | Tecr or Tecrl | -
Palmitoyl Coenzyme A Hydrolase | Docosanoyl Coenzyme A + H2O ⇌ CoA + Docosanoic Acid + H+ | cytoplasm | - | Acot6 or Acot3 or Baat | -
Very-Long-Chain 3-Oxoacyl Coenzyme A Synthase | Docosanoyl Coenzyme A + H+ + Malonyl Coenzyme A → 3-Oxotetracosanoyl Coenzyme A + CO2 + CoA | cytoplasm | - | Elovl5 or Elovl1 or Elovl4 or Elovl3 or Elovl7 or Elovl6 or Elovl2 | -
RE0574 | 3-Oxotetracosanoyl Coenzyme A + H+ + NADPH ⇌ 3-Hydroxytetracosanoyl Coenzyme A + NADP+ | cytoplasm | 1.1.1.330 | - | -
RE0575 | 3-Hydroxytetracosanoyl Coenzyme A ⇌ (2E)-Tetracosenoyl Coenzyme A + H2O | cytoplasm | - | - | -
RE0576C | (2E)-Tetracosenoyl Coenzyme A + H+ + NADPH ⇌ NADP+ + Tetracosanoyl Coenzyme A | cytoplasm | - | - | -
Palmitoyl Coenzyme A Hydrolase | H2O + Tetracosanoyl Coenzyme A ⇌ CoA + H+ + Lignocerate | cytoplasm | - | Acot6 or Acot3 or Baat | -
Very-Long-Chain 3-Oxoacyl Coenzyme A Synthase | H+ + Malonyl Coenzyme A + Tetracosanoyl Coenzyme A → 3-Oxohexacosyl Coenzyme A + CO2 + CoA | cytoplasm | - | Elovl5 or Elovl1 or Elovl4 or Elovl3 or Elovl7 or Elovl6 or Elovl2 | -
Very-Long-Chain 3-Oxoacyl Coenzyme A Reductase | 3-Oxohexacosyl Coenzyme A + H+ + NADPH → 3-Hydroxyhexacosanoyl Coenzyme A + NADP+ | cytoplasm | - | Hsd17b12 | -
Very-Long-Chain (3R)-3-Hydroxyacyl Coenzyme A Dehydratase | 3-Hydroxyhexacosanoyl Coenzyme A → (2E)-Hexacosenoyl Coenzyme A + H2O | cytoplasm | - | Hacd3 or Higd2a or Hacd1 or Hacd4 or Hacd2 | -
Very-Long-Chain Enoyl Coenzyme A Reductase | (2E)-Hexacosenoyl Coenzyme A + H+ + NADPH → Hexacosanoyl Coenzyme A + NADP+ | cytoplasm | - | Tecr or Tecrl | -
Palmitoyl Coenzyme A Hydrolase | Arachidoyl Coenzyme A + H2O ⇌ Arachidic Acid + CoA + H+ | cytoplasm | - | Acot6 or Acot3 or Baat | -
Stearoyl Coenzyme A 9-Desaturase | H+ + NADPH + Oxygen + Stearoyl Coenzyme A (N-C18:0 Coenzyme A) → 13Z-Octadecenoyl Coenzyme A + 2 H2O + NADP+ | cytoplasm | - | Scd1 or Gm8091 | -
Stearoyl Coenzyme A 9-Desaturase | H+ + NADPH + Oxygen + Stearoyl Coenzyme A (N-C18:0 Coenzyme A) → 2 H2O + NADP+ + 11Z-Octadecenoyl Coenzyme A | cytoplasm | - | Scd1 or Gm8091 | -
Very-Long-Chain 3-Oxoacyl Coenzyme A Synthase | H+ + Malonyl Coenzyme A + 11Z-Octadecenoyl Coenzyme A → 3-Oxo-13-Cis-Eicosenoyl Coenzyme A + CO2 + CoA | cytoplasm | - | Elovl5 or Elovl1 or Elovl4 or Elovl3 or Elovl7 or Elovl6 or Elovl2 | -
Very-Long-Chain 3-Oxoacyl Coenzyme A Reductase | 3-Oxo-13-Cis-Eicosenoyl Coenzyme A + H+ + NADPH → 3(S)-Hydroxy-13-Cis-Eicosenoyl Coenzyme A + NADP+ | cytoplasm | - | Hsd17b12 | -
Very-Long-Chain (3R)-3-Hydroxyacyl Coenzyme A Dehydratase | 3(S)-Hydroxy-13-Cis-Eicosenoyl Coenzyme A → Trans,Cis-2,13-Eicosadienoyl Coenzyme A + H2O | cytoplasm | - | Hacd3 or Higd2a or Hacd1 or Hacd4 or Hacd2 | -
Very-Long-Chain Enoyl Coenzyme A Reductase | Trans,Cis-2,13-Eicosadienoyl Coenzyme A + H+ + NADPH → 13Z-Eicosenoyl Coenzyme A + NADP+ | cytoplasm | - | Tecr or Tecrl | -
Stearoyl CoA desaturase  n C180CoA   n C181CoA | H+ + NADPH + Oxygen + Stearoyl Coenzyme A (N-C18:0 Coenzyme A) → 2 H2O + NADP+ + Octadecenoyl Coenzyme A (N-C18:1 Coenzyme A) | cytoplasm | 1.14.19.1 | Scd1 or Gm8091 or Fads6 | -
Stearoyl Coenzyme A 9-Desaturase | H+ + NADPH + Oxygen + Stearoyl Coenzyme A (N-C18:0 Coenzyme A) → 9E-Octadecenoic Acid + 2 H2O + NADP+ | cytoplasm | - | Scd1 or Gm8091 | -
Stearoyl Coenzyme A 9-Desaturase | H+ + NADPH + Oxygen + Stearoyl Coenzyme A (N-C18:0 Coenzyme A) → 7Z-Octadecenoyl Coenzyme A + 2 H2O + NADP+ | cytoplasm | - | Scd1 or Gm8091 | -
Very-Long-Chain 3-Oxoacyl Coenzyme A Synthase | 7Z-Octadecenoyl Coenzyme A + H+ + Malonyl Coenzyme A → 3-Oxo-9-Cis-Eicosenoyl Coenzyme A + CO2 + CoA | cytoplasm | - | Elovl5 or Elovl1 or Elovl4 or Elovl3 or Elovl7 or Elovl6 or Elovl2 | -
Very-Long-Chain 3-Oxoacyl Coenzyme A Reductase | 3-Oxo-9-Cis-Eicosenoyl Coenzyme A + H+ + NADPH → 3(S)-Hydroxy-9-Cis-Eicosenoyl Coenzyme A + NADP+ | cytoplasm | - | Hsd17b12 | -
Very-Long-Chain (3R)-3-Hydroxyacyl Coenzyme A Dehydratase | 3(S)-Hydroxy-9-Cis-Eicosenoyl Coenzyme A → Trans,Cis-2,9-Eicosadienoyl Coenzyme A + H2O | cytoplasm | - | Hacd3 or Higd2a or Hacd1 or Hacd4 or Hacd2 | -
Very-Long-Chain Enoyl Coenzyme A Reductase | Trans,Cis-2,9-Eicosadienoyl Coenzyme A + H+ + NADPH → 9Z-Eicosenoyl Coenzyme A + NADP+ | cytoplasm | - | Tecr or Tecrl | -
Very-Long-Chain 3-Oxoacyl Coenzyme A Synthase | 9Z-Eicosenoyl Coenzyme A + H+ + Malonyl Coenzyme A → 3-Oxo-11Cis-Docosenoyl Coenzyme A + CO2 + CoA | cytoplasm | - | Elovl5 or Elovl1 or Elovl4 or Elovl3 or Elovl7 or Elovl6 or Elovl2 | -
Very-Long-Chain 3-Oxoacyl Coenzyme A Reductase | 3-Oxo-11Cis-Docosenoyl Coenzyme A + H+ + NADPH → 3(S)-Hydroxy-11Cis-Docosenoyl Coenzyme A + NADP+ | cytoplasm | - | Hsd17b12 | -
Very-Long-Chain (3R)-3-Hydroxyacyl Coenzyme A Dehydratase | 3(S)-Hydroxy-11Cis-Docosenoyl Coenzyme A → Trans,Cis-2,11-Docosadienoyl Coenzyme A + H2O | cytoplasm | - | Hacd3 or Higd2a or Hacd1 or Hacd4 or Hacd2 | -
Very-Long-Chain Enoyl Coenzyme A Reductase | Trans,Cis-2,11-Docosadienoyl Coenzyme A + H+ + NADPH → 11Z-Docosenoyl Coenzyme A + NADP+ | cytoplasm | - | Tecr or Tecrl | -
Very-Long-Chain 3-Oxoacyl Coenzyme A Synthase | H+ + Malonyl Coenzyme A + Palmitoyl Coenzyme A (N-C16:0 Coenzyme A) → 3-Oxooctadecanoyl Coenzyme A + CO2 + CoA | cytoplasm | - | Elovl5 or Elovl1 or Elovl4 or Elovl3 or Elovl7 or Elovl6 or Elovl2 | -
RE0581 | 3-Oxooctadecanoyl Coenzyme A + H+ + NADPH ⇌ 3-Hydroxyoctadecanoyl Coenzyme A + NADP+ | cytoplasm | 1.1.1.211, 1.1.1.330 | - | -
Very-Long-Chain (3R)-3-Hydroxyacyl Coenzyme A Dehydratase | 3-Hydroxyoctadecanoyl Coenzyme A → H2O + (2E)-Octadecenoyl Coenzyme A | cytoplasm | - | Hacd3 or Higd2a or Hacd1 or Hacd4 or Hacd2 | -
Palmitoyl CoA desaturase  n C160CoA   n C161CoA | H+ + NADPH + Oxygen + Palmitoyl Coenzyme A (N-C16:0 Coenzyme A) → 2 H2O + Palmitoleyl Coenzyme A + NADP+ | cytoplasm | 1.14.19.1 | Scd1 or Gm8091 | -
Stearoyl Coenzyme A 9-Desaturase | H+ + NADPH + Oxygen + Palmitoyl Coenzyme A (N-C16:0 Coenzyme A) → 7Z-Hexadecenoyl Coenzyme A + 2 H2O + NADP+ | cytoplasm | - | Scd1 or Gm8091 | -
Desaturation of Myristic Acid to 9-Tetradecenoic Acid | H+ + NADH + Oxygen + Myristoyl Coenzyme A → 2 H2O + NAD+ + Tetradecenoyl Coenzyme A (N-C14:1) | cytoplasm | - | Fads2 | -
Stearoyl Coenzyme A 9-Desaturase | H+ + NADPH + Oxygen + Myristoyl Coenzyme A → 9E-Tetradecenoyl Coenzyme A + 2 H2O + NADP+ | cytoplasm | - | Scd1 or Gm8091 | -
Stearoyl Coenzyme A 9-Desaturase | H+ + NADPH + Oxygen + Myristoyl Coenzyme A → Cis-Myrist-7-Enoyl Coenzyme A + 2 H2O + NADP+ | cytoplasm | - | Scd1 or Gm8091 | -
Stearoyl Coenzyme A 9-Desaturase | H+ + NADPH + Oxygen + Myristoyl Coenzyme A → 5Z-Tetradecenoyl Coenzyme A + 2 H2O + NADP+ | cytoplasm | - | Scd1 or Gm8091 | -
B-ketoacyl synthetase (palmitate, n-C16:0) | Acetyl Coenzyme A + 20 H+ + 7 Malonyl Coenzyme A + 14 NADPH → 7 CO2 + 8 CoA + 6 H2O + Hexadecanoate (N-C16:0) + 14 NADP+ | cytoplasm | 2.3.1.41, 2.3.1.85 | Fasn or (Fasn and Elovl6 and Elovl5 and Elovl2) | -
Fatty acid synthase  n C180 | 3 H+ + Hexadecanoate (N-C16:0) + Malonyl Coenzyme A + 2 NADPH → CO2 + CoA + H2O + 2 NADP+ + Octadecanoate (N-C18:0) | cytoplasm | 2.3.1.85 | - | -
RE0569 | Arachidoyl Coenzyme A + H+ + Malonyl Coenzyme A → 3-Oxodocosanoyl Coenzyme A + CO2 + CoA | extracellular | - | Loxl2 | -
Carboxylic Acid:Coa Ligase (AMP-Forming) | ATP + Butyrate + CoA → AMP + Butanoyl Coenzyme A + Diphosphate | cytoplasm | - | Acsm3 or Acsm2 or Acsm1 or Acsm5 or Acsm4 | -
Butyrate Coenzyme A Ligase | Valeric Acid + ATP + CoA → Pentanoyl Coenzyme A + AMP + Diphosphate | cytoplasm | - | Acsm3 or Acsm2 or Acsm1 or Acsm5 or Acsm4 | -
Butyrate Coenzyme A Ligase | ATP + Caproic Acid + CoA → AMP + Hexanoyl Coenzyme A (N-C6:0Coenzyme A) + Diphosphate | cytoplasm | - | Acsm3 or Acsm2 or Acsm1 or Acsm5 or Acsm4 | -
Butyrate Coenzyme A Ligase | Heptylic Acid + ATP + CoA → Heptanoyl Coenzyme A + AMP + Diphosphate | cytoplasm | - | Acsm3 or Acsm2 or Acsm1 or Acsm5 or Acsm4 | -
Butyrate Coenzyme A Ligase | Nonanoic Acid + ATP + CoA → Nonanoyl Coenzyme A + AMP + Diphosphate | cytoplasm | - | Acsm3 or Acsm2 or Acsm1 or Acsm5 or Acsm4 | -
Butyrate Coenzyme A Ligase | ATP + CoA + Decanoate (N-C10:0) → AMP + Decanoyl Coenzyme A (N-C10:0 Coenzyme A) + Diphosphate | cytoplasm | - | Acsm3 or Acsm2 or Acsm1 or Acsm5 or Acsm4 | -
Butyrate Coenzyme A Ligase | Undecylic Acid + ATP + CoA → Undecanoyl Coenzyme A + AMP + Diphosphate | cytoplasm | - | Acsm3 or Acsm2 or Acsm1 or Acsm5 or Acsm4 | -
Long-Chain-Fatty-Acid Coenzyme A Ligase | ATP + CoA + Dodecanoic Acid → AMP + Lauroyl Coenzyme A + Diphosphate | cytoplasm | - | Acsl4 or Acsbg1 or Acsl3 or Acsbg2 or Slc27a2 or Acsl1 or Acsl6 or Acsl5 | -
Long-Chain-Fatty-Acid Coenzyme A Ligase | Tridecanoic Acid + ATP + CoA → Tridecanoyl Coenzyme A + AMP + Diphosphate | cytoplasm | - | Acsl4 or Acsbg1 or Acsl3 or Acsbg2 or Slc27a2 or Acsl1 or Acsl6 or Acsl5 | -
Long-Chain-Fatty-Acid Coenzyme A Ligase | ATP + CoA + 9E-Tetradecenoic Acid (N-C14:1) → 9E-Tetradecenoyl Coenzyme A + AMP + Diphosphate | cytoplasm | - | Acsl4 or Acsbg1 or Acsl3 or Acsbg2 or Slc27a2 or Acsl1 or Acsl6 or Acsl5 | -
Long-Chain-Fatty-Acid Coenzyme A Ligase | 7Z-Tetradecenoic Acid + ATP + CoA → Cis-Myrist-7-Enoyl Coenzyme A + AMP + Diphosphate | cytoplasm | - | Acsl4 or Acsbg1 or Acsl3 or Acsbg2 or Slc27a2 or Acsl1 or Acsl6 or Acsl5 | -
Long-Chain-Fatty-Acid Coenzyme A Ligase | 5Z-Tetradecenoic Acid + ATP + CoA → 5Z-Tetradecenoyl Coenzyme A + AMP + Diphosphate | cytoplasm | - | Acsl4 or Acsbg1 or Acsl3 or Acsbg2 or Slc27a2 or Acsl1 or Acsl6 or Acsl5 | -
Long-Chain-Fatty-Acid Coenzyme A Ligase | 7Z-Hexadecenoic Acid + ATP + CoA → 7Z-Hexadecenoyl Coenzyme A + AMP + Diphosphate | cytoplasm | - | Acsl4 or Acsbg1 or Acsl3 or Acsbg2 or Slc27a2 or Acsl1 or Acsl6 or Acsl5 | -
Long-Chain-Fatty-Acid Coenzyme A Ligase | 10Z-Heptadecenoic Acid + ATP + CoA → 10Z-Heptadecenoyl Coenzyme A + AMP + Diphosphate | cytoplasm | - | Acsl4 or Acsbg1 or Acsl3 or Acsbg2 or Slc27a2 or Acsl1 or Acsl6 or Acsl5 | -
Long-Chain-Fatty-Acid Coenzyme A Ligase | 9Z-Heptadecenoic Acid + ATP + CoA → 9Z-Heptadecenoyl Coenzyme A + AMP + Diphosphate | cytoplasm | - | Acsl4 or Acsbg1 or Acsl3 or Acsbg2 or Slc27a2 or Acsl1 or Acsl6 or Acsl5 | -
Long-Chain-Fatty-Acid Coenzyme A Ligase | 13Z-Octadecenoic Acid + ATP + CoA → 13Z-Octadecenoyl Coenzyme A + AMP + Diphosphate | cytoplasm | - | Acsl4 or Acsbg1 or Acsl3 or Acsbg2 or Slc27a2 or Acsl1 or Acsl6 or Acsl5 | -
Fatty-acid--CoA ligase | ATP + CoA + Vaccenic Acid → AMP + Diphosphate + 11Z-Octadecenoyl Coenzyme A | cytoplasm | - | Acsl4 or Acsbg1 or Acsl3 or Acsbg2 or Slc27a2 or Acsl1 or Acsl6 or Acsl5 | -
Long-Chain-Fatty-Acid Coenzyme A Ligase | ATP + CoA + (9E)-Octadecenoic Acid → 9E-Octadecenoic Acid + AMP + Diphosphate | cytoplasm | - | Acsl4 or Acsbg1 or Acsl3 or Acsbg2 or Slc27a2 or Acsl1 or Acsl6 or Acsl5 | -
Long-Chain-Fatty-Acid Coenzyme A Ligase | 7Z-Octadecenoic Acid + ATP + CoA → 13Z-Octadecenoyl Coenzyme A + AMP + Diphosphate | cytoplasm | - | Acsl4 or Acsbg1 or Acsl3 or Acsbg2 or Slc27a2 or Acsl1 or Acsl6 or Acsl5 | -

Subsystem: Fatty acid synthesis